Reactions with no subsystem in Neisseria lactamica
Subsystem of 486.36 (emmamglass/PATHGENN), a genome-scale metabolic model of Neisseria lactamica. It holds 80 reactions and 76 genes.
Identifiers like ark:D6B99_10460 are KEGG genes, often of other species, which seem to stand in for this genome's matching genes.

- 2 GTP <=> 2 PPi + cdiGMP + 2 H+ in the cytosol. Pled (EC 2.7.7.65), encoded by ark:D6B99_10460 or pep:AQ505_20000 or ccro:CMC5_062170.
- tRNA uridine + C15812 + ATP <=> tRNA containing s2U + C15811 + PPi + AMP in the cytosol. [enzyme]-S-sulfanylcysteine:tRNA-uridine sulfurtransferase(ATP-hydrolysing) (EC 2.8.1.4), encoded by rxy:Rxyl_1354 or fph:Fphi_1863 or nma:NMA1744.
- NAD + 4-(Phosphonooxy)-threonine => NADH + CO2 + 3-Amino-2-oxopropyl phosphate in the cytosol. 4-(phosphonooxy)threonine:NAD oxidoreductase (EC 1.1.1.262), encoded by nla:NLA_1550.
- D-Glucuronyl-N-acetyl-1,3-beta-D-galactosaminylproteoglycan + UDP-N-acetyl-D-galactosamine <=> N-Acetyl-beta-D-galactosaminyl-1,4-beta-D-glucuronyl-N-acetyl-1,3- beta-D-galactosaminylproteoglycan + UDP in the cytosol. Udp-N-Acetyl-D-Galactosamine:D-Glucuronyl-N-Acetyl-1,3-Beta-D-Galactosaminylproteoglycan Beta-1,4-N-Acetylgalactosaminyltransferase (EC 2.4.1.175), encoded by ifl:C1H71_08995 or ag:BAC00523.
- N-Acetyl-beta-D-galactosaminyl-(1->4)-beta-D- glucuronosylproteoglycan + UDPglucuronate <=> beta-D-Glucuronosyl-(1->3)-N-acetyl-beta-D-galactosaminyl-(1->4)- beta-D-glucuronosylproteoglycan + UDP in the cytosol. Alpha-D-Glucuronate:N-Acetyl-Beta-D-Galactosaminyl-(1->4)-Beta-D-Glucuronosyl-Proteoglycan 3-Beta-Glucuronosyltransferase (EC 2.4.1.226), encoded by ifl:C1H71_08995 or ag:BAC00523.
- H2S + 3 H2O + NADP <=> Sulfite + NADPH + 5 H+ in the cytosol. Hydrogen Sulfide Nadp Oxidoreductase, encoded by bmyc:DJ92_1849 or sse:Ssed_3767 or nme:NMB1151 or nmq:NMBM04240196_1011 or rpc:RPC_0660.
- H2S2O3 + O-Acetyl-L-serine + trdrd <=> Acetate + H+ + Sulfite + L-Cysteine + trdox in the cytosol. O3-Acetyl-L-serine acetate-lyase (adding hydrogen sulfide) (EC 2.5.1.47, 2.5.1.49), encoded by nla:NLA_14670 or pfla:Pflav_073950.
- 0.5 L-Alanine + 0.25 L-Arginine + 0.5 L-Asparagine + 0.5 L-Aspartate + 0.05 L-Cysteine + 0.25 L-Glutamine + 0.5 L-Glutamate + 0.5 Glycine + 0.05 L-Histidine + 0.5 L-Isoleucine + 0.5 L-Leucine + 0.5 L-Lysine + 0.25 L-Methionine + 0.5 L-Phenylalanine + 0.25 L-Proline + 0.5 L-Serine + 0.5 L-Threonine + 0.05 L-Tryptophan + 0.25 L-Tyrosine + 0.5 L-Valine + H2O + 20 ATP => Protein biosynthesis + 20 ADP + 20 Phosphate in the cytosol. Protein biosynthesis, no gene assigned.
- 0.4 Protein biosynthesis + 0.15 RNA transcription + 0.05 DNA replication + 0.05 Lipid + 0.2 Cofactor Pool + 20 H2O + 20 ATP => Biomass + 20 ADP + 20 Phosphate in the cytosol. Biomass Reaction, no gene assigned.
- Vitamin K + NADH + H+ <=> Reduced Vitamin K + NAD in the cytosol. NADH:(quinone-acceptor) oxidoreductase (EC 1.6.5.2), encoded by esj:SJ05684_b55300 or dat:HRM2_16600 or meth:MBMB1_1731.
- Succinyl-CoA + CO2 + H+ + Reducedferredoxin <=> CoA + 2-Oxoglutarate + Oxidizedferredoxin in the cytosol. 2-oxoglutarate synthase (EC 1.2.7.3), encoded by vdi:Vdis_2275.
- 2 H+ + 2 Reducedferredoxin <=> 2 Oxidizedferredoxin + H2 in the cytosol. (FeFe)-hydrogenase (EC 1.12.7.2, 1.12.99.-), encoded by ton:TON_1592 or thg:TCELL_1277 or emi:Emin_1130.
- 10 H+ + 5 2-C-methyl-D-erythritol2-4-cyclodiphosphate + 2 Reducedferredoxin <=> 5 H2O + 5 1-Hydroxy-2-methyl-2-butenyl 4-diphosphate + 2 Oxidizedferredoxin in the cytosol. E 4 Hydroxy 3 Methylbut 2 En 1 Yl Diphosphate Oxidized Ferredoxin Oxidoreductase Hydrating, no gene assigned.
- 40 H2O + 40 ATP + N2 + 12 Reduced-ferredoxins <=> 40 ADP + 40 Phosphate + 2 NH3 + 26 H+ + 3 H2 + 12 Oxidized-ferredoxins in the cytosol. rxn41598_c (EC 1.18.6.2), no gene assigned.
- 4 Cytochrome c2+ + O2 + 4 H+ <=> 4 Cytochrome c3+ + 2 H2O in the cytosol. Cytochrome C Oxidase (EC 1.7.2.1, 1.9.3.1), encoded by sdn:Sden_3517 or abs:AZOBR_p440047 or hhy:Halhy_4875.
- 3 O2 + 12 H+ + 4 Cytochrome c2+ <=> 6 H2O + 4 Cytochrome c3+ in the cytosol. Ferrocytochrome C Oxygen Oxidoreductase, no gene assigned.
- ATP + Adenylylselenate <=> 3'-Phosphoadenylylselenate + ADP + H+ in the cytosol. ATP:adenylylsulfate 3'-phosphotransferase (EC 2.7.1.25), encoded by taz:TREAZ_1731 or rpa:RPA0753 or sno:Snov_3279 or trb:HB776_07385 or pmob:HG718_01310.
- 2-Hydroxyethyl-ThPP + Pyruvate <=> (2S)-2-hydroxy-2-methyl-3-oxobutanoate + TPP in the cytosol. (S)-2-Acetolactate pyruvate-lyase (carboxylating) (EC 2.2.1.6), encoded by nla:NLA_7070 or rub:GBA63_11955 or nla:NLA_7060.
- 2-Oxobutyrate + 2-Hydroxyethyl-ThPP <=> 2-Aceto-2-hydroxybutanoate + TPP in the cytosol. (S)-2-Aceto-2-hydroxybutanoate pyruvate-lyase (carboxylating) (EC 2.2.1.6), encoded by nla:NLA_7070 or rub:GBA63_11955 or nla:NLA_7060.
- Pyruvate + 2-Hydroxyethyl-ThPP <=> TPP + ALCTT in the cytosol. 2-Acetolactate pyruvate-lyase (carboxylating) (EC 2.2.1.6), encoded by nla:NLA_7070 or rub:GBA63_11955 or nla:NLA_7060.
- O2 + L-Malate => H2O2 + Oxaloacetate in the cytosol. Malate Oxidase (EC 1.1.3.3), encoded by nla:NLA_2270 or acti:UA75_05545.
- NADP + 6-O-phosphonato-alpha-D-glucopyranose <=> NADPH + H+ + 6-phospho-D-glucono-1-5-lactone in the cytosol. Glucose 6-Phosphate Dehydrogenase (G6P-A) (EC 1.1.1.49), encoded by nla:NLA_9260.
- ATP + N-Acetyl-beta-D-glucosamine <=> 2-acetamido-2-deoxy-1-O-phosphonato-alpha-D-glucopyranose + ADP + H+ in the cytosol. ATP:N-acetyl-D-glucosamine 1-phosphotransferase (EC 2.7.1.162), encoded by pmz:HMPREF0659_A5818 or ret:RHE_CH00029 or nla:NLA_19850.
- Galactose + D-Glucose => LACT + H2O in the cytosol. B-Galactosidase (EC 3.2.1.108, 3.2.1.23), encoded by nla:NLA_6390.
- NAD + Dihydrolipoamide <=> NADH + H+ + Lipoamide in the cytosol. Dihydrolipoamide Dehydrogenase (EC 1.8.1.4), encoded by nmd:NMBG2136_0919 or nmq:NMBM04240196_1205 or nla:NLA_11770.
- Lipoamide + Pyruvate + H+ => CO2 + S-Acetyldihydrolipoamide in the cytosol. PYRUVATEDECARB-RXN (EC 1.2.4.1), encoded by nla:NLA_11750.
- H+ + 3-Methyl-2-oxobutanoate + Lipoamide => S-(2-Methylpropionyl)-dihydrolipoamide + CO2 in the cytosol. 3-Methyl-2-Oxobutanoate:Lipoamide Oxidoreductase(Decarboxylating And Acceptor-2-Methylpropanoylating) (EC 1.2.4.4), encoded by phm:PSMK_10410.
- 2-Oxo-3-methylvalerate + H+ + Lipoamide <=> S-(2-Methylbutanoyl)-dihydrolipoamide + CO2 in the cytosol. 2-oxoisovalerate dehydrogenase, putative / 3-methyl-2-oxobutanoate dehydrogenase, putative / branched-chain alpha-keto acid dehydrogenase E1 alpha subunit, putative (EC 1.2.4.4), encoded by phm:PSMK_10410.
- H2O + Adenosine 3-5-bisphosphate => Phosphate + AMP in the cytosol. 3'(2'),5'-BISPHOSPHATE-NUCLEOTIDASE-RXN (EC 3.1.3.7), encoded by dal:Dalk_2742 or nma:NMA0635.
- N-Acetylmuramoyl-Ala + H2O <=> N-Acetyl-D-muramoate + L-Alanine in the cytosol. N-Acetylmuramoyl-Ala amidohydrolase (EC 3.5.1.28), encoded by nla:NLA_4950 or sxy:BE24_13110 or rli:RLO149_c011420 or roc:HF520_02550 or non:NOS3756_29020.
- Base Q + tRNA guanine <=> tRNA queuine + Guanine in the cytosol. tRNA-guanine:queuine tRNA-ribosyltransferase (EC 2.4.2.29), encoded by psf:PSE_3210 or nla:NLA_15150.
- NADH + FAD + H+ <=> NAD + FADH2 in the cytosol. Fadh2:Nad+ Oxidoreductase (EC 1.5.1.37), encoded by nla:NLA_17890 or lje:BUE77_07795.
- NADH + 2 H+ + Riboflavin <=> Reduced riboflavin + NAD in the cytosol. Reduced-Riboflavin:Nad+ Oxidoreductase (EC 1.5.1.30, 1.5.1.41), encoded by nla:NLA_17890 or lje:BUE77_07795.
- tRNA containing cnm5s2U + H2O + O2 <=> tRNA containing 5-aminomethyl-2-thiouridine + H2O2 + Glyoxalate in the cytosol. tRNA containing 5-carboxymethylaminomethyl-2-thiouridine:oxygenoxidoreductase (EC 1.5.3.-), encoded by aqs:DKK66_00210.
- tRNA containing 5-aminomethyl-2-thiouridine + S-Adenosyl-L-methionine <=> tRNA containing 5-methylaminomethyl-2-thiouridylate + S-Adenosyl-homocysteine + H+ in the cytosol. S-adenosyl-L-methionine:tRNA 5-methylaminomethyl-2-thiouridinemethyltransferase (EC 2.1.1.61), encoded by aqs:DKK66_00210.
- Cobalt-precorrin 6B + 2 S-Adenosyl-L-methionine <=> Cobalt-precorrin 8 + CO2 + 2 S-Adenosyl-homocysteine + H+ in the cytosol. precorrin-6Y C5,15-methyltransferase (decarboxylating) (EC 2.1.1.132), encoded by hpar:AL518_20325.
- H2O2 + Methanol => Formaldehyde + 2 H2O in the cytosol. Methanol Hydrogen Peroxide Oxidoreductase (EC 1.11.1.21, 1.11.1.6, 1.11.1.7), encoded by nmp:NMBB_0235.
- S-Adenosyl-L-methionine + 2 S + Protein N6-(octanoyl)lysine <=> Protein N6-(lipoyl)lysine + L-Methionine + H+ + 5'-Deoxyadenosine in the cytosol. Protein N6 Octanoyl Lysine Sulfur Sulfurtransferase, encoded by nmp:NMBB_1297.
- 5beta-Cholestane-3alpha,7alpha,26-triol + NAD <=> 3alpha,7alpha-Dihydroxy-5beta-cholestan-26-al + NADH + H+ in the cytosol. rxn03282 (EC 1.1.1.1), encoded by std:SPPN_10495.
- Citrate <=> Isocitrate in the cytosol. Aconitate Hydratase, Glyoxysome (EC 4.2.1.3), encoded by nla:NLA_7110.
- tRNA with a 3' cytidine + CTP <=> tRNA with a 3' CC + PPi + H+ in the cytosol. CTP:tRNA cytidylyltransferase (EC 2.7.7.72), encoded by nla:NLA_10470 or bbat:Bdt_1797.
- tRNA with a 3' CC + ATP <=> tRNA with a 3' CCA end + PPi + H+ in the cytosol. ATP:tRNA adenylyltransferase (EC 2.7.7.72), encoded by nla:NLA_10470 or bbat:Bdt_1797.
- (2Z,6Z,10Z,14Z,18Z,22Z,26Z,30Z,34E,38E)-3,7,11,15,19,23,27,31,35,39,43-undecamethyltetratetraconta-2,6,10,14,18,22,26,30,34,38,42-undecaen-1-yl phosphate + UDP-glucose <=> alpha-D-Glucopyranosyl-diphospho-ditrans,octacis-undecaprenol + UMP in the cytosol. UDP-glucose:ditrans,octacis-undecaprenyl-phosphate glucose phosphotransferase (EC 2.7.8.31), encoded by bfs:BF9343_2695.
- Monocarboxylic acid amide + H2O <=> NH3 + Carboxylic acid in the cytosol. Monocarboxylic acid amide amidohydrolase (EC 3.5.1.4), encoded by vei:Veis_0353.
- Plastoquinol-9 + 2 Oxidized plastocyanin <=> Plastoquinone A + 2 Reduced plastocyanin + 2 H+ in the cytosol. Plastoquinol:oxidized-plastocyanin oxidoreductase (EC 1.10.9.1), encoded by syw:SYNW1841.
- Plastoquinol-1 + 2 Oxidized plastocyanin <=> Plastoquinone-1 + 2 H+ + 2 Reduced plastocyanin in the cytosol. Plastoquinol:oxidized-plastocyanin oxidoreductase (EC 1.10.9.1), encoded by syw:SYNW1841.
- dTDPglucose <=> dTDP-galactose in the cytosol. dTDPglucose 4-epimerase (EC 5.1.3.2), encoded by nla:NLA_0350.
- H2O + ATP + Selenomethionine <=> Se-Adenosylselenomethionine + Phosphate + PPi + H+ in the cytosol. Atp:L-Selenomethione S-Adenosyltransferase (EC 2.5.1.6), encoded by nla:NLA_17360.
- Acyl-[acyl-carrier protein] + NADP <=> trans-2,3-Dehydroacyl-[acyl-carrier protein] + NADPH + H+ in the cytosol. 1.3.1.10-RXN (EC 1.3.1.104, 1.3.1.39), encoded by nme:NMB0336.
- H2O + 2 NAD + L-Histidinol <=> 2 NADH + 3 H+ + L-Histidine in the cytosol. Histidinol dehydrogenase (EC 1.1.1.23), encoded by nmi:NMO_1409.
- H+ + 5 PRPP + 3 Quinolinate => 13 CO + 6 PPi + 3 Nicotinate ribonucleotide in the cytosol. Nicotinate Nucleotide Pyrophosphate Phosphoribosyltransferase Carboxylating, encoded by ngo:NGO1565.
- H2O [extracellular] + 2 K+ [extracellular] + 3 Na+ [extracellular] + ATP [cytosol] <=> 2 K+ [cytosol] + 3 Na+ [cytosol] + ADP [cytosol] + Phosphate [cytosol] + H+ [cytosol]. Sodium Pump (EC 3.6.3.9, 7.2.2.l), no gene assigned.
- 8 NADH + PPi + AMP + 9 Acetyl-CoA + 9 H+ + 8 FADH2 => ocdca + 8 H2O + ATP + 8 NAD + 9 CoA + 8 FAD in the cytosol. Fatty acid oxidation (octadecanoate), no gene assigned.
- 1,2-dioctadecanoyl-sn-glycerol 3-phosphate + H2O <=> 1-octadecanoyl-sn-glycerol 3-phosphate + 2 H+ + ocdca in the cytosol. Phospholipase A2 (phosphatidate, n-C18:0) (periplasm) (EC 3.1.1.4), no gene assigned.
- H2O + 1-octadecanoyl-sn-glycerol 3-phosphate <=> H+ + Glycerol-3-phosphate + ocdca in the cytosol. Lysophospholipase L1 (2-acylglycerophosphotidate, n-C18:0) (periplasm) (EC 3.1.1.5), no gene assigned.
- CDP-1,2-dihexadecanoylglycerol + Glycerol-3-phosphate <=> Phosphatidylglycerophosphate dihexadecanoyl + CMP in the cytosol. Phosphatidylglycerol synthase (n-C16:0) (EC 2.7.8.5), no gene assigned.
- 0.005 Phosphatidylglycerophosphate ditetradecanoyl + 0.005 Phosphatidylglycerol dioctadecanoyl + 0.005 Diglucosyl-1,2 dipalmitoylglycerol + 0.005 Diglucosyl-1,2 dimyristoylglycerol + 0.005 Monoglucosyl-1,2 dipalmitoylglycerol + 0.005 Phosphatidylglycerophosphate dihexadecanoyl + 0.005 Monoglucosyl-1,2 dimyristoylglycerol => Lipid in the cytosol. Lipid composition, no gene assigned.
- H2O + 2-hexadecanoyl-sn-glycerol 3-phosphate <=> 2 H+ + Glycerol-3-phosphate + Palmitate in the cytosol. Lysophospholipase L2 (2-acylglycerophosphotidate, n-C16:0) (EC 3.1.1.5), no gene assigned.
- 2-tetradecanoyl-sn-glycerol 3-phosphate + H2O <=> Myristic acid + 2 H+ + Glycerol-3-phosphate in the cytosol. Lysophospholipase L2 (2-acylglycerophosphotidate, n-C14:0) (EC 3.1.1.5), no gene assigned.
- Glycerol-3-phosphate + CDP-1,2-ditetradecanoylglycerol <=> CMP + Phosphatidylglycerophosphate ditetradecanoyl in the cytosol. Phosphatidylglycerol synthase (n-C14:0) (EC 2.7.8.5), no gene assigned.
- H2O + 1,2-ditetradecanoyl-sn-glycerol 3-phosphate <=> H+ + Myristic acid + 2-tetradecanoyl-sn-glycerol 3-phosphate in the cytosol. Phospholipase A1 (phosphatidate, n-C14:0) (periplasm) (EC 3.1.1.32), no gene assigned.
- 1,2-dihexadecanoyl-sn-glycerol 3-phosphate + H2O <=> 2-hexadecanoyl-sn-glycerol 3-phosphate + H+ + Palmitate in the cytosol. Phospholipase A1 (phosphatidate, n-C16:0) (periplasm) (EC 3.1.1.32), no gene assigned.
- 1,2-Diacyl-sn-glycerol ditetradecanoyl + ATP <=> 1,2-ditetradecanoyl-sn-glycerol 3-phosphate + ADP in the cytosol. diacylglycerol kinase (n-C14:0) (EC 2.7.1.107), no gene assigned.
- CDP-1,2-ditetradecanoylglycerol + H2O <=> CMP + H+ + 1,2-ditetradecanoyl-sn-glycerol 3-phosphate in the cytosol. CDP-Diacylglycerol pyrophostatase (n-C14:0) (EC 3.6.1.26), no gene assigned.
- 0.005 Mn2+ + 0.005 Ca2+ + 0.005 BIOT + 0.005 PAN + 0.005 Pyridoxol + 0.005 Folate + 0.005 Nicotinamide + 0.005 ABEE + 0.005 Riboflavin + 0.005 Thiamin + 0.005 Co2+ + 0.005 Mg + 0.005 Na+ + 0.005 Fe2+ + 0.005 K+ + 0.005 Cl- + 0.005 Acetyl-CoA + 0.0005 CoA + 0.0005 FAD + 0.005 NAD + 0.005 NADH + 0.005 NADP + 0.005 NADPH + 0.005 ATP + 0.005 ADP + 0.5 Phosphate + 0.005 PPi + 0.005 GTP + 0.005 GDP => Cofactor Pool in the cytosol. Cofactor Pool, no gene assigned.
- 0.5 CTP + 0.5 UTP + 2 ATP + 0.5 GTP + H2O => RNA transcription + 2 ADP + 2 Phosphate + PPi in the cytosol. RNA transcription, no gene assigned.
- UDP-glucose + 1,2-Diacyl-sn-glycerol ditetradecanoyl <=> Monoglucosyl-1,2 dimyristoylglycerol + UDP in the cytosol. myristoyl-UDP-glucosyltransferase (monoglucosyl), no gene assigned.
- UDP-glucose + Monoglucosyl-1,2 dimyristoylglycerol <=> UDP + Diglucosyl-1,2 dimyristoylglycerol in the cytosol. myristoyl-UDP-glucosyltransferase (diglucosyl), no gene assigned.
- CDP-1,2-dihexadecanoylglycerol + H2O <=> CMP + H+ + 1,2-dihexadecanoyl-sn-glycerol 3-phosphate in the cytosol. CDP-Diacylglycerol pyrophostatase (n-C16:0) (EC 3.6.1.26), no gene assigned.
- 1,2-Diacyl-sn-glycerol dihexadecanoyl + ATP <=> ADP + 1,2-dihexadecanoyl-sn-glycerol 3-phosphate in the cytosol. diacylglycerol kinase (n-C16:0) (EC 2.7.1.107), no gene assigned.
- dATP + 0.5 dCTP + TTP + 0.5 dGTP + 4 ATP + H2O => DNA replication + 4 ADP + 4 Phosphate + PPi in the cytosol. DNA replication, no gene assigned.
- 7 NADH + PPi + AMP + 8 Acetyl-CoA + 8 H+ + 7 FADH2 => 7 H2O + ATP + 7 NAD + 8 CoA + 7 FAD + Palmitate in the cytosol. Fatty acid oxidation (n-C16:0), no gene assigned.
- dGTP + Deoxycytidine <=> ADP + H+ + dCMP in the cytosol. Deoxycytidine kinase (EC 2.7.1.74), no gene assigned.
- UDP-glucose + 1,2-Diacyl-sn-glycerol dihexadecanoyl <=> UDP + Monoglucosyl-1,2 dipalmitoylglycerol in the cytosol. palmitoyl-UDP-glucosyltransferase (monoglucosyl), no gene assigned.
- UDP-glucose + Monoglucosyl-1,2 dipalmitoylglycerol <=> UDP + Diglucosyl-1,2 dipalmitoylglycerol in the cytosol. palmitoyl-UDP-glucosyltransferase (diglucosyl), no gene assigned.
- 6 NADH + PPi + AMP + 7 Acetyl-CoA + 7 H+ + 6 FADH2 => 6 H2O + ATP + 6 NAD + 7 CoA + 6 FAD + Myristic acid in the cytosol. Fatty acid oxidation (tetradecanoate), no gene assigned.
- Carboxybiotin-carboxyl-carrier protein + Acetyl-CoA <=> Holo-[carboxylase] + Malonyl-CoA in the cytosol. Acetyl-Coa Carboxylase (Biotin-Dependent) (EC 6.4.1.2), encoded by nla:NLA_9770 or nla:NLA_15630.
- ATP + H2CO3 + Holo-[carboxylase] <=> ADP + Phosphate + H+ + Carboxybiotin-carboxyl-carrier protein in the cytosol. biotin carboxylase (EC 6.3.4.14), encoded by nla:NLA_18050.
- 2 Phosphatidylglycerol dioctadecanoyl <=> cardiolipin tetraoctadecanoyl + Glycerol in the cytosol. cardiolipin synthase (periplasmic, n-C18:0), no gene assigned.
- cardiolipin tetraoctadecanoyl + H2O <=> 1,2-dioctadecanoyl-sn-glycerol 3-phosphate + Phosphatidylglycerol dioctadecanoyl in the cytosol. cardiolipin hydrolase (periplasm, n-C18:0), no gene assigned.

Genes: ark:D6B99_10460, pep:AQ505_20000, ccro:CMC5_062170, rxy:Rxyl_1354, fph:Fphi_1863, nma:NMA1744, nla:NLA_1550, ifl:C1H71_08995, ag:BAC00523, bmyc:DJ92_1849, sse:Ssed_3767, nme:NMB1151, nmq:NMBM04240196_1011, rpc:RPC_0660, esj:SJ05684_b55300, dat:HRM2_16600, meth:MBMB1_1731, vdi:Vdis_2275, sdn:Sden_3517, abs:AZOBR_p440047, hhy:Halhy_4875, taz:TREAZ_1731, rpa:RPA0753, sno:Snov_3279, trb:HB776_07385, pmob:HG718_01310, nla:NLA_7070, rub:GBA63_11955, nla:NLA_7060, nla:NLA_2270, acti:UA75_05545, nla:NLA_9260, nla:NLA_9770, nla:NLA_15630, pmz:HMPREF0659_A5818, ret:RHE_CH00029, nla:NLA_19850, nla:NLA_11750, phm:PSMK_10410, nla:NLA_6390, nmd:NMBG2136_0919, nmq:NMBM04240196_1205, nla:NLA_11770, ton:TON_1592, thg:TCELL_1277, emi:Emin_1130, nla:NLA_14670, pfla:Pflav_073950, dal:Dalk_2742, nma:NMA0635, nla:NLA_4950, sxy:BE24_13110, rli:RLO149_c011420, roc:HF520_02550, non:NOS3756_29020, psf:PSE_3210, nla:NLA_15150, nla:NLA_17890, lje:BUE77_07795, aqs:DKK66_00210, nla:NLA_18050, nmp:NMBB_0235, nmp:NMBB_1297, std:SPPN_10495, nla:NLA_7110, nla:NLA_10470, bbat:Bdt_1797, bfs:BF9343_2695, vei:Veis_0353, syw:SYNW1841, nla:NLA_0350, nla:NLA_17360, nme:NMB0336, nmi:NMO_1409, ngo:NGO1565, hpar:AL518_20325